Pantothenate and CoA biosynthesis in Aliivibrio salmonicida
Subsystem of Aliivibrio_salmonicida_A_A25_bc69__testmultiplegenomes_RAST_fbamodel_SEED_model (TheMEMOLab/SalmonMicrobialGenomeAtlas_SMGA), a genome-scale metabolic model of Aliivibrio salmonicida. It holds 12 reactions and 9 genes.
The model file names no subsystems; reactions are grouped by the subsystem or pathway that their identifiers have in BiGG, VMH, KEGG or MetaCyc, so a group may be only a fragment of its pathway.

reaction | equation | compartment | EC | gene rule | PMID
CoA:apo-[acyl-carrier-protein] pantetheinephosphotransferase | CoA + apo-ACP ⇌ Adenosine 3-5-bisphosphate + ACP | cytosol_0 | 2.7.8.-, 2.7.8.7 | Aliivibrio_salmonicida_A_A25_bc69__testmultiplegenomes.RAST.CDS.2367 | -
ATP:pantothenate 4'-phosphotransferase | ATP + PAN → ADP + H+ + 4-phosphopantothenate | cytosol_0 | 2.7.1.33 | Aliivibrio_salmonicida_A_A25_bc69__testmultiplegenomes.RAST.CDS.2697 | -
4 Phosphopantothenate L cysteine ligase | CTP + L-Cysteine + 4-phosphopantothenate → PPi + CMP + 2 H+ + (R)-4'-Phosphopantothenoyl-L-cysteine | cytosol_0 | 6.3.2.5 | Aliivibrio_salmonicida_A_A25_bc69__testmultiplegenomes.RAST.CDS.115 | -
N-[(R)-4'-Phosphopantothenoyl]-L-cysteine carboxy-lyase | H+ + (R)-4'-Phosphopantothenoyl-L-cysteine → CO2 + Phosphopantetheine | cytosol_0 | 4.1.1.36 | Aliivibrio_salmonicida_A_A25_bc69__testmultiplegenomes.RAST.CDS.115 | -
ATP:pantetheine-4'-phosphate adenylyltransferase | ATP + Phosphopantetheine → PPi + Dephospho-CoA | cytosol_0 | 2.7.7.3 | Aliivibrio_salmonicida_A_A25_bc69__testmultiplegenomes.RAST.CDS.122 | -
ATP:dephospho-CoA 3'-phosphotransferase | ATP + Dephospho-CoA → ADP + CoA + H+ | cytosol_0 | 2.7.1.24 | Aliivibrio_salmonicida_A_A25_bc69__testmultiplegenomes.RAST.CDS.2474 | -
4 Phosphopantothenate L cysteine ligase | ATP + L-Cysteine + 4-phosphopantothenate → PPi + AMP + 2 H+ + (R)-4'-Phosphopantothenoyl-L-cysteine | cytosol_0 | 6.3.2.5, 6.3.2.51 | Aliivibrio_salmonicida_A_A25_bc69__testmultiplegenomes.RAST.CDS.115 | -
Pantoate NADP plus 2 oxidoreductase | NADP + Pantoate ⇌ NADPH + H+ + 2-Dehydropantoate | cytosol_0 | 1.1.1.169 | Aliivibrio_salmonicida_A_A25_bc69__testmultiplegenomes.RAST.CDS.732 | -
5 10 Methylenetetrahydrofolate 3 methyl 2 oxobutanoate hydroxymethyltransferase | H2O + 3-Methyl-2-oxobutanoate + 5-10-Methylenetetrahydrofolate ⇌ Tetrahydrofolate + 2-Dehydropantoate | cytosol_0 | 2.1.2.11 | Aliivibrio_salmonicida_A_A25_bc69__testmultiplegenomes.RAST.CDS.2456 | -
ATP:pantothenate 4'-phosphotransferase | ATP + Pantetheine → ADP + H+ + Phosphopantetheine | cytosol_0 | 2.7.1.33, 2.7.1.34 | Aliivibrio_salmonicida_A_A25_bc69__testmultiplegenomes.RAST.CDS.2697 | -
2,3-Dihydroxy-3-methylbutanoate:NADP+ oxidoreductase (isomerizing) | NADPH + H+ + ALCTT ⇌ NADP + 2,3-Dihydroxy-isovalerate | cytosol_0 | 1.1.1.86 | Aliivibrio_salmonicida_A_A25_bc69__testmultiplegenomes.RAST.CDS.2800 | -
2,3-Dihydroxy-3-methylbutanoate hydro-lyase | 2,3-Dihydroxy-isovalerate → H2O + 3-Methyl-2-oxobutanoate | cytosol_0 | 4.2.1.9 | Aliivibrio_salmonicida_A_A25_bc69__testmultiplegenomes.RAST.CDS.2830 | -

Genes: Aliivibrio_salmonicida_A_A25_bc69__testmultiplegenomes.RAST.CDS.115, Aliivibrio_salmonicida_A_A25_bc69__testmultiplegenomes.RAST.CDS.2830, Aliivibrio_salmonicida_A_A25_bc69__testmultiplegenomes.RAST.CDS.2474, Aliivibrio_salmonicida_A_A25_bc69__testmultiplegenomes.RAST.CDS.122, Aliivibrio_salmonicida_A_A25_bc69__testmultiplegenomes.RAST.CDS.2367, Aliivibrio_salmonicida_A_A25_bc69__testmultiplegenomes.RAST.CDS.2697, Aliivibrio_salmonicida_A_A25_bc69__testmultiplegenomes.RAST.CDS.732, Aliivibrio_salmonicida_A_A25_bc69__testmultiplegenomes.RAST.CDS.2456, Aliivibrio_salmonicida_A_A25_bc69__testmultiplegenomes.RAST.CDS.2800